KBase model GCF_000010285.1: Inositol phosphate metabolism
Organism: Kocuria rhizophila DC2201
3 reactions and 2 genes.
The model file names no subsystems; reactions are grouped by the subsystem or pathway that their identifiers have in BiGG, VMH, KEGG or MetaCyc, so a group may be only a fragment of its pathway.

1. 1D-myo-Inositol 1-phosphate phosphohydrolase, EC 3.1.3.25
   H2O + Inositol 1-phosphate → Phosphate + L-Inositol  (cytosol)
   Genes: KRH_RS08235

2. myo-Inositol-1-phosphate synthase
   Inositol 1-phosphate ⇌ D-glucose-6-phosphate  (cytosol)
   Genes: KRH_RS03195

3. 1D-myo-Inositol 4-phosphate phosphohydrolase, EC 3.1.3.25
   H2O + Inositol 4-phosphate → Phosphate + L-Inositol  (cytosol)
   Genes: KRH_RS08235